Path2Models BMID000000141773: Arachidonic acid metabolism
Organism: Leifsonia xyli subsp. xyli (strain CTCB07)
2 reactions and 1 gene.
The model assigns no subsystems; reactions are grouped by the KEGG pathway of their KEGG reaction, so a group may be only a fragment of its pathway. Arrows are two-way because the pipeline did not curate directions.

1. Glutathione: 15-HPETE oxidoreductase (MNXR17089_i), EC 1.11.1.9
   15(S)-HPETE(1-) + 2 glutathione <=> glutathione disulfide(2-) + H2O + 15(S)-HETE(1-)  (intracellular)
   Genes: Lxx17630

2. Glutathione: 5-HPETE oxidoreductase (MNXR60350_i), EC 1.11.1.9
   2 glutathione + 5(S)-HPTE <=> glutathione disulfide(2-) + H2O + 5-hydroxy-6E,8Z,11Z,14Z-icosatetraenoate  (intracellular)
   Genes: Lxx17630